Riboflavin metabolism in Borreliella bavariensis
Subsystem of 664662.50 (emmamglass/Bacterial_Pathogens_GENRE_Database), a genome-scale metabolic model of Borreliella bavariensis. It holds 4 reactions and 3 genes.
The model file names no subsystems; reactions are grouped by the subsystem or pathway that their identifiers have in BiGG, VMH, KEGG or MetaCyc, so a group may be only a fragment of its pathway.
Identifiers like sbr:SY1_23010 are KEGG genes, often of other species, which seem to stand in for this genome's matching genes.

reaction | equation | compartment | EC | gene rule | PMID
rxn32424_c: ATP:riboflavin 5'-phosphotransferase | Riboflavin + ATP <-> ADP + FMN | cytosol | 2.7.1.26 | sbr:SY1_23010 | -
rxn33129_c: ATP:FMN adenylyltransferase | ATP + FMN -> FAD + PPi | cytosol | 2.7.7.2 | sbr:SY1_23010 | -
rxn31834_c: 5-amino-6-(5-phosphoribitylamino)uracil phosphatase | 5-Amino-6--5-phosphoribitylaminouracil + H2O -> 4--1-D-Ribitylamino-5-aminouracil + Phosphate | cytosol | 3.1.3.-, 3.1.3.104 | fnf:BSQ88_05155 or fpei:C4N17_02790 | -
rxn00121_c: FAD nucleotidohydrolase | FAD + H2O -> FMN + AMP + 2 H+ | cytosol | 3.6.1.18, 3.6.1.9 | - | -

Genes: sbr:SY1_23010, fnf:BSQ88_05155, fpei:C4N17_02790